Cardiolipin Biosynthesis CL(13:0/15:0/i-15:0/25:0) (SMP0226085)

Organism: Homo sapiens
Category: Metabolite Pathway / Metabolic

Summary:
Cardiolipin (CL) is an important component of the inner mitochondrial membrane where it constitutes about 20% of the total lipid composition. It is essential for the optimal function of numerous enzymes that are involved in mitochondrial energy metabolism (Wikipedia). Cardiolipin biosynthesis occurs mainly in the mitochondria, but there also exists an alternative synthesis route for CDP-diacylglycerol that takes place in the endoplasmic reticulum. This second route may supplement this pathway. All membrane-localized enzymes are coloured dark green in the image. First, dihydroxyacetone phosphate (or glycerone phosphate) from glycolysis is used by the cytosolic enzyme glycerol-3-phosphate dehydrogenase [NAD(+)] to synthesize sn-glycerol 3-phosphate. Second, the mitochondrial outer membrane enzyme glycerol-3-phosphate acyltransferase esterifies an acyl-group to the sn-1 position of sn-glycerol 3-phosphate to form 1-acyl-sn-glycerol 3-phosphate (lysophosphatidic acid or LPA). Third, the enzyme 1-acyl-sn-glycerol-3-phosphate acyltransferase converts LPA into phosphatidic acid (PA or 1,2-diacyl-sn-glycerol 3-phosphate) by esterifying an acyl-group to the sn-2 position of the glycerol backbone. PA is then transferred to the inner mitochondrial membrane to continue cardiolipin synthesis. Fourth, magnesium-dependent phosphatidate cytidylyltransferase catalyzes the conversion of PA into CDP-diacylglycerol. Fifth, CDP-diacylglycerol--glycerol-3-phosphate 3-phosphatidyltransferase synthesizes phosphatidylglycerophosphate (PGP). Sixth, phosphatidylglycerophosphatase and protein-tyrosine phosphatase dephosphorylates PGP to form phosphatidylglycerol (PG). Last, cardiolipin synthase catalyzes the synthesis of cardiolipin by transferring a phosphatidyl group from a second CDP-diacylglycerol to PG. It requires a divalent metal cation cofactor.

Reactions among these elements:
1. Dihydroxyacetone phosphate + NADH => Glycerol 3-phosphate + NAD; catalyst: Glycerol-3-phosphate dehydrogenase [NAD(+)], cytoplasmic (GPD1)

Proteins:
Glycerol-3-phosphate dehydrogenase [NAD(+)], cytoplasmic (GPD1, P21695); 1-Acyl-sn-glycerol-3-phosphate acyltransferase epsilon (AGPAT5, Q9NUQ2); Phosphatidate cytidylyltransferase 2 (CDS2, O95674); CDP-diacylglycerol--glycerol-3-phosphate 3-phosphatidyltransferase, mitochondrial (PGS1, Q32NB8); Phosphatidylglycerophosphatase and protein-tyrosine phosphatase 1 (PTPMT1, Q8WUK0); Cardiolipin synthase (CRLS1, Q9UJA2); Glycerol-3-phosphate acyltransferase

Genes in the diagram:
GPAM

Metabolites:
Coenzyme A; Cytidine monophosphate; Cytidine triphosphate; Dihydroxyacetone phosphate; Glycerol 3-phosphate; Hydrogen Ion; NAD; NADH; Pentadecanoyl-CoA; PG(16:0/16:0); Phosphate; Pyrophosphate; Tridecanoyl-CoA; Water

References:
PMID 16678169, PMID 21173190, PMID 22409430, PMID 16460752, PMID 24549054, PMID 7772607, PMID 14702039, PMID 17974005